Path2Models BMID000000140850: Naphthalene degradation
Organism: Sulfolobus islandicus (strain L.D.8.5 / Lassen #2)
2 reactions and 2 genes.
The model assigns no subsystems; reactions are grouped by the KEGG pathway of their KEGG reaction, so a group may be only a fragment of its pathway. Arrows are two-way because the pipeline did not curate directions.

1. 1-hydroxymethylnaphthalene:NAD+ oxidoreductase, EC 1.1.1.1
   H(+) + NADH(2-) + 1-naphthaldehyde <-> (1-naphthyl)methanol + NAD(+)  (intracellular)
   Genes: LD85_0423 or LD85_0979

2. (2-naphthyl)methanol:NAD+ oxidoreductase, EC 1.1.1.1, 1.1.1.90
   H(+) + NADH(2-) + 2-naphthaldehyde <-> (2-naphthyl)methanol + NAD(+)  (intracellular)
   Genes: LD85_0423 or LD85_0979